KG10 (YunliEricHsieh/IMIC): Reactions with no subsystem
Organism: an organism or community that the file does not name
74 reactions and 158 genes.

1. protein-dithiol:NADP+ oxidoreductase (rxn06526_c0), EC 1.8.1.8
   NADP + Protein dithiol <-> NADPH + H+ + Protein disulfide  (cytosol)
   Genes: gene-HLX51_03010

2. hydrogen:ferredoxin oxidoreductase (rxn05759_c0), EC 1.12.99.-, 1.12.7.2
   2 H+ + 2 Reducedferredoxin <-> 2 Oxidizedferredoxin + H2  (cytosol)
   Genes: gene-HLX51_04480 or gene-HLX51_00100 or gene-HLX51_00095

3. FACOAL160(ISO) (rxn05250_c0), EC 6.2.1.3
   ATP + CoA + fa6 -> PPi + AMP + fa6coa  (cytosol)
   Genes: gene-HLX51_10635 and gene-HLX51_08415 and gene-HLX51_03980 and gene-HLX51_03375 and gene-HLX51_08350 and gene-HLX51_09190 and gene-HLX51_04415 and gene-HLX51_11220

4. (S,S)-Butane-2,3-diol:NAD+ oxidoreductase (rxn02632_c0)
   NAD + (S,S)-2,3-Butanediol <-> NADH + H+ + (S)-Acetoin  (cytosol)
   Genes: gene-HLX51_08430

5. [Acyl-carrier-protein] acetyltransferase (rxn05457_c0)
   CoA + Myristoyl-ACP <-> Myristoyl-CoA + ACP  (cytosol)
   Genes: gene-HLX51_13970

6. stearyl-ACP:[acyl-carrier-protein] transferase (rxn05459_c0), EC 2.3.1.3
   CoA + H+ + Octodecanoyl-ACP <-> strcoa + ACP  (cytosol)
   Genes: gene-HLX51_13970

7. GramNegativeBiomass auto biomass (bio1_biomass)
   0.352233 L-Valine + 0.00280616 Cu2+ + 0.00280616 Ubiquinone-8 + 0.0761465 L-Cysteine + 0.00280616 K+ + 0.00280616 Fe2+ + 0.00280616 Mn2+ + 0.0181021 dGTP + 0.0311453 phosphatidylethanolamine dioctadecanoyl + 0.00280616 Riboflavin + 0.00280616 Siroheme + 0.00280616 Menaquinone 8 + 0.0792636 L-Histidine + 35.5403 H2O + 0.00280616 Ca2+ + RNA transcription + 0.00280616 CoA + 0.00280616 FAD + 0.00280616 BIOT + 40.1102 ATP + 0.00280616 2-Demethylmenaquinone 8 + 0.00280616 Putrescine + 0.0841036 CTP + 0.135407 GTP + 0.00280616 5-Methyltetrahydrofolate + 0.200831 L-Asparagine + 0.00280616 S-Adenosyl-L-methionine + 0.00280616 Zn2+ + 0.00280616 Sulfate + 0.184355 L-Proline + 0.00280616 10-Formyltetrahydrofolate + 0.00280616 Calomide + 0.0250106 Bactoprenyl diphosphate + 0.00280616 FMN + 0.00280616 Pyridoxal phosphate + 0.0472019 L-Tryptophan + 0.00280616 Spermidine + 0.246697 L-Arginine + 0.00280616 Tetrahydrofolate + 0.013937 dATP + 0.00280616 fe3 + 0.179456 L-Serine + 0.00280616 Co2+ + 0.0250106 Peptidoglycan polymer (n subunits) + 0.154519 L-Phenylalanine + 0.0908319 UTP + 0.013937 TTP + 0.211073 L-Threonine + 0.00280616 UDP-N-acetylglucosamine + 0.00280616 Cl- + 0.200831 L-Aspartate + 0.00280616 Mg + 0.00280616 TPP + 0.375389 L-Leucine + 0.00280616 Heme + 0.0311453 Phosphatidylglycerol dioctadecanoyl + 0.00280616 GSH + 0.127801 L-Methionine + 0.0181021 dCTP + 0.241799 L-Isoleucine + DNA replication + Protein biosynthesis + 0.219088 L-Glutamine + 0.00280616 NAD + 0.219088 L-Glutamate + 0.50987 Glycine + 0.427934 L-Alanine + 0.00280616 ACP + 0.120677 L-Tyrosine + 0.285438 L-Lysine + 0.0250106 core oligosaccharide lipid A + 0.0311453 Stearoylcardiolipin (B. subtilis) + 0.00280616 NADP -> 0.484596 PPi + Biomass + 0.00280616 Cobinamide + 39.9972 Phosphate + 0.00280616 apo-ACP + 0.0250106 Peptidoglycan polymer (n-1 subunits) + 40 ADP + 40 H+ + 0.00280616 Dimethylbenzimidazole  (cytosol)

8. Teichoic acid (glucose substituted) export (rxn10195_c0), EC 3.6.3.40
   Prenol-45n teichoic acid-glucose substituted + Peptidoglycan polymer (n-1 subunits) <-> H+ + Undecaprenylphosphate + glycerol teichoic acid (n=45), linked, glucose substituted  (cytosol)
   Genes: gene-HLX51_14100

9. Teichoic acid (unsubstituted) export (rxn10194_c0), EC 3.6.3.40
   Prenol-45n teichoic acid + Peptidoglycan polymer (n-1 subunits) <-> H+ + Undecaprenylphosphate + glycerol teichoic acid (n=45), linked, unsubstituted  (cytosol)
   Genes: gene-HLX51_14100

10. Teichoic acid (D-alanine substituted) export (rxn10196_c0), EC 3.6.3.40
   Prenol-45n teichoic acid-alanine substituted + Peptidoglycan polymer (n-1 subunits) <-> H+ + Undecaprenylphosphate + glycerol teichoic acid (n=45), linked, D-ala substituted  (cytosol)
   Genes: gene-HLX51_14100

11. Peptidoglycan subunit synthesis (rxn10199_c0)
   Undecaprenyl-diphospho-N-acetylmuramoyl--N-acetylglucosamine-L-ala-D-glu-meso-2-6-diaminopimeloyl-D-ala-D-ala + Peptidoglycan polymer (n-1 subunits) <-> Bactoprenyl diphosphate + Peptidoglycan polymer (n subunits)  (cytosol)
   Genes: gene-HLX51_06380

12. DNA replication (rxn13783_c0)
   -> DNA replication  (cytosol)
   Genes: gene-HLX51_08765 or (gene-HLX51_11655 and gene-HLX51_10560 and gene-HLX51_14080 and gene-HLX51_06540 and gene-HLX51_11435 and gene-HLX51_11660 and gene-HLX51_10415 and gene-HLX51_12030 and gene-HLX51_11835 and gene-HLX51_00135 and gene-HLX51_01685 and gene-HLX51_10565 and gene-HLX51_10795 and gene-HLX51_10475 and gene-HLX51_00415 and gene-HLX51_00170 and gene-HLX51_12775) or gene-HLX51_03920

13. isohexadecanoyl-phosphatidate cytidylyltransferase (rxn10225_c0), EC 2.7.7.41
   CTP + 1,2-diisohexadecanoyl-sn-glycerol 3-phosphate -> PPi + H+ + CDP-1,2-diisohexadecanoylglycerol  (cytosol)
   Genes: gene-HLX51_08910 and gene-HLX51_10945

14. isohexadecanoyl-CDPdiacylglycerol:sn-glycerol-3-phosphate 3-phosphatidyltransferase (rxn10264_c0), EC 2.7.8.5
   Glycerol-3-phosphate + CDP-1,2-diisohexadecanoylglycerol <-> CMP + Diisohexadecanoylphosphatidylglycerophosphate  (cytosol)
   Genes: gene-HLX51_11075 and gene-HLX51_03895 and gene-HLX51_08920

15. Methyltransferase (rxn11944_c0), EC 2.1.1.-
   S-Adenosyl-L-methionine + Tetrahydropteroyltri-L-glutamate -> S-Adenosyl-homocysteine + H+ + 5-Methyltetrahydropteroyltri-L-glutamate  (cytosol)
   Genes: gene-HLX51_05070

16. Gly-Phe aminopeptidase (rxn12846_c0), EC 3.4.11.2
   H2O + Gly-Phe <-> Glycine + L-Phenylalanine  (cytosol)
   Genes: (gene-HLX51_13125 and gene-HLX51_10805) or (gene-HLX51_01090 and gene-HLX51_12170) or gene-HLX51_10900

17. aminopeptidase (rxn12641_c0), EC 3.4.13.18
   H2O + L-alanylglycine <-> Glycine + L-Alanine  (cytosol)
   Genes: (gene-HLX51_13125 and gene-HLX51_10805) or (gene-HLX51_01090 and gene-HLX51_12170) or gene-HLX51_10900

18. Gly-Try aminopeptidase (rxn12847_c0), EC 3.4.11.2
   H2O + Gly-Tyr <-> Glycine + L-Tyrosine  (cytosol)
   Genes: (gene-HLX51_13125 and gene-HLX51_10805) or (gene-HLX51_01090 and gene-HLX51_12170) or gene-HLX51_10900

19. aminopeptidase (rxn12646_c0), EC 3.4.13.18
   H2O + Gly-Gln <-> Glycine + L-Glutamine  (cytosol)
   Genes: (gene-HLX51_13125 and gene-HLX51_10805) or (gene-HLX51_01090 and gene-HLX51_12170) or gene-HLX51_10900

20. Gly-Cys aminopeptidase (rxn12844_c0), EC 3.4.11.2
   H2O + Gly-Cys <-> Glycine + L-Cysteine  (cytosol)
   Genes: (gene-HLX51_13125 and gene-HLX51_10805) or (gene-HLX51_01090 and gene-HLX51_12170) or gene-HLX51_10900

21. Gly-Leu aminopeptidase (rxn12845_c0), EC 3.4.11.2
   H2O + Gly-Leu <-> Glycine + L-Leucine  (cytosol)
   Genes: (gene-HLX51_13125 and gene-HLX51_10805) or (gene-HLX51_01090 and gene-HLX51_12170) or gene-HLX51_10900

22. aminopeptidase (rxn12635_c0), EC 3.4.13.18
   H2O + Gly-Met <-> Glycine + L-Methionine  (cytosol)
   Genes: (gene-HLX51_13125 and gene-HLX51_10805) or (gene-HLX51_01090 and gene-HLX51_12170) or gene-HLX51_10900

23. methionyl aminopeptidase (rxn12645_c0)
   H2O + gly-asn-L <-> Glycine + L-Asparagine  (cytosol)
   Genes: (gene-HLX51_13125 and gene-HLX51_10805) or (gene-HLX51_01090 and gene-HLX51_12170) or gene-HLX51_10900

24. methionyl aminopeptidase (rxn12636_c0)
   H2O + H+ + met-L-ala-L <-> L-Alanine + L-Methionine  (cytosol)
   Genes: (gene-HLX51_13125 and gene-HLX51_10805) or (gene-HLX51_01090 and gene-HLX51_12170) or gene-HLX51_10900

25. methionyl aminopeptidase (rxn12644_c0)
   H2O + ala-L-Thr-L <-> L-Alanine + L-Threonine  (cytosol)
   Genes: (gene-HLX51_13125 and gene-HLX51_10805) or (gene-HLX51_01090 and gene-HLX51_12170) or gene-HLX51_10900

26. aminopeptidase (rxn12639_c0), EC 3.4.13.18
   H2O + Ala-Gln <-> L-Alanine + L-Glutamine  (cytosol)
   Genes: (gene-HLX51_13125 and gene-HLX51_10805) or (gene-HLX51_01090 and gene-HLX51_12170) or gene-HLX51_10900

27. methionyl aminopeptidase (rxn12640_c0)
   H2O + ala-L-glu-L <-> L-Glutamate + L-Alanine  (cytosol)
   Genes: (gene-HLX51_13125 and gene-HLX51_10805) or (gene-HLX51_01090 and gene-HLX51_12170) or gene-HLX51_10900

28. 10-Formyltetrahydrofolate:L-glutamate ligase (ADP-forming) (rxn01210_c0), EC 6.3.2.17, 6.3.2.12
   ATP + L-Glutamate + 10-Formyltetrahydrofolate -> ADP + Phosphate + H+ + 10-Formyl-THF-L-glutamate  (cytosol)
   Genes: gene-HLX51_12270

29. gamma-glutamyltranspeptidase family protein (rxn02792_c0), EC 2.3.2.2
   L-Glutamate + H+ + L-3-Cyanoalanine -> H2O + CO2 + gamma-Glutamyl-3-aminopropiononitrile  (cytosol)
   Genes: gene-HLX51_07975

30. aminopeptidase (rxn12633_c0), EC 3.4.13.18
   H2O + ala-L-asp-L <-> L-Alanine + L-Aspartate  (cytosol)
   Genes: (gene-HLX51_13125 and gene-HLX51_10805) or (gene-HLX51_01090 and gene-HLX51_12170) or gene-HLX51_10900

31. aminopeptidase (rxn12642_c0), EC 3.4.13.18
   H2O + Ala-His <-> L-Alanine + L-Histidine  (cytosol)
   Genes: (gene-HLX51_13125 and gene-HLX51_10805) or (gene-HLX51_01090 and gene-HLX51_12170) or gene-HLX51_10900

32. (S)-Malate:oxygen oxidoreductase (rxn00264_c0), EC 1.1.3.3
   O2 + L-Malate -> H2O2 + Oxaloacetate  (cytosol)
   Genes: gene-HLX51_08685

33. NAD kinase (dTTP) (rxn10060_c0), EC 2.7.1.23
   NAD + TTP -> NADP + H+ + dTDP  (cytosol)
   Genes: gene-HLX51_10535

34. palmitoyl-lipoteichoic acid synthesis (n=24), linked, N-acetylglucosamine substituted (rxn10307_c0), EC 2.7.8.-
   24 UDP-N-acetylglucosamine + Palmitoyllipoteichoic acid (n=24), linked, unsubstituted <-> 24 UDP + Palmitoyllipoteichoic acid (n=24), linked, N-acetyl-D-glucosamine  (cytosol)
   Genes: gene-HLX51_05690

35. methionyl aminopeptidase (rxn12638_c0)
   H2O + gly-pro-L -> Glycine + L-Proline  (cytosol)
   Genes: (gene-HLX51_13125 and gene-HLX51_10805) or (gene-HLX51_01090 and gene-HLX51_12170) or gene-HLX51_10900

36. proline oxidase (rxn13741_c0), EC 1.5.1.2
   L-Proline + Ubiquinone-8 -> H+ + 1-Pyrroline-5-carboxylate + Ubiquinol-8  (cytosol)
   Genes: gene-HLX51_01930

37. FACOAL150(anteiso) (rxn05248_c0), EC 6.2.1.3
   ATP + CoA + fa4 -> PPi + AMP + fa4coa  (cytosol)
   Genes: gene-HLX51_10635 and gene-HLX51_08415 and gene-HLX51_03375 and gene-HLX51_03980 and gene-HLX51_08350 and gene-HLX51_09190 and gene-HLX51_04415 and gene-HLX51_11220

38. isotetradecanoyl-phosphatidate cytidylyltransferase (rxn10222_c0), EC 2.7.7.41
   CTP + 1,2-diisotetradecanoyl-sn-glycerol 3-phosphate -> PPi + H+ + CDP-1,2-diisotetradecanoylglycerol  (cytosol)
   Genes: gene-HLX51_08910 and gene-HLX51_10945

39. isotetradecanoyl-CDPdiacylglycerol:sn-glycerol-3-phosphate 3-phosphatidyltransferase (rxn10261_c0), EC 2.7.8.5
   Glycerol-3-phosphate + CDP-1,2-diisotetradecanoylglycerol <-> CMP + Diisotetradecanoylphosphatidylglycerophosphate  (cytosol)
   Genes: gene-HLX51_11075 and gene-HLX51_03895 and gene-HLX51_08920

40. anteisopentadecanoyl-lipoteichoic acid synthesis (n=24), linked, N-acetylglucosamine substituted (rxn10314_c0), EC 2.7.8.-
   24 UDP-N-acetylglucosamine + Anteisopentadecanoyllipoteichoic acid (n=24), linked, unsubstituted <-> 24 UDP + Anteisopentadecanoyllipoteichoic acid (n=24), linked, N-acetyl-D-glucosamine  (cytosol)
   Genes: gene-HLX51_05690

41. Acetyl-CoA:carbon-dioxide ligase (ADP-forming) (rxn06673_c0), EC 6.4.1.2
   Acetyl-CoA + Carboxybiotin-carboxyl-carrier protein -> Malonyl-CoA + Holo-[carboxylase]  (cytosol)
   Genes: gene-HLX51_04165

42. RNA transcription (rxn13784_c0)
   -> RNA transcription  (cytosol)
   Genes: gene-HLX51_13150 and gene-HLX51_12900 and gene-HLX51_05495 and gene-HLX51_11645 and gene-HLX51_14160 and gene-HLX51_10990

43. Ferrocytochrome-c:oxygen oxidoreductase (rxn00058_c0), EC 1.7.2.1, 1.9.3.1
   O2 + 4 H+ + 4 Cytochrome c2+ -> 2 H2O + 4 Cytochrome c3+  (cytosol)
   Genes: gene-HLX51_00275 or gene-HLX51_00320 or gene-HLX51_00285 or gene-HLX51_00280

44. aldehyde dehydrogenase (aminoacetaldehyde, NAD) (rxn05735_c0)
   H2O + NAD + Aminoacetaldehyde -> NADH + Glycine + 2 H+  (cytosol)
   Genes: gene-HLX51_13210 and gene-HLX51_07650 and gene-HLX51_02785 and gene-HLX51_14310 and gene-HLX51_13265 and gene-HLX51_03970 and gene-HLX51_05775 and gene-HLX51_08970

45. aminopeptidase (rxn12643_c0), EC 3.4.13.18
   H2O + Ala-Leu -> L-Alanine + L-Leucine  (cytosol)
   Genes: (gene-HLX51_13125 and gene-HLX51_10805) or (gene-HLX51_01090 and gene-HLX51_12170) or gene-HLX51_10900

46. FACOAL170(anteiso) (rxn05251_c0), EC 6.2.1.3
   ATP + CoA + fa12 -> PPi + AMP + fa12coa  (cytosol)
   Genes: gene-HLX51_10635 and gene-HLX51_08415 and gene-HLX51_03375 and gene-HLX51_03980 and gene-HLX51_08350 and gene-HLX51_09190 and gene-HLX51_04415 and gene-HLX51_11220

47. Protein biosynthesis (rxn13782_c0)
   -> Protein biosynthesis  (cytosol)
   Genes: (gene-HLX51_14470 and gene-HLX51_13145 and gene-HLX51_14645 and gene-HLX51_13080 and gene-HLX51_12255 and gene-HLX51_11430 and gene-HLX51_13060 and gene-HLX51_10925 and gene-HLX51_07090 and gene-HLX51_13090 and gene-HLX51_13070 and gene-HLX51_11035 and gene-HLX51_13040 and gene-HLX51_11230 and gene-HLX51_05650 and gene-HLX51_13170 and gene-HLX51_13035 and gene-HLX51_07085 and gene-HLX51_14060 and gene-HLX51_13095 and gene-HLX51_11315 and gene-HLX51_10350 and gene-HLX51_01070 and gene-HLX51_13025 and gene-HLX51_13065 and gene-HLX51_13050 and gene-HLX51_13100 and gene-HLX51_13175 and gene-HLX51_04270 and gene-HLX51_00035 and gene-HLX51_07080 and gene-HLX51_12315 and gene-HLX51_14165 and gene-HLX51_13540 and gene-HLX51_11425 and gene-HLX51_05430 and gene-HLX51_12080 and gene-HLX51_04275 and gene-HLX51_13030 and gene-HLX51_11440 and gene-HLX51_11650 and gene-HLX51_14650 and gene-HLX51_04115 and gene-HLX51_11225 and gene-HLX51_02755 and gene-HLX51_13155 and gene-HLX51_02735 and gene-HLX51_00025 and gene-HLX51_03485 and gene-HLX51_12265 and gene-HLX51_00150 and gene-HLX51_13075 and gene-HLX51_13045 and gene-HLX51_05400 and gene-HLX51_13535 and gene-HLX51_13015 and gene-HLX51_13135 and gene-HLX51_13110 and gene-HLX51_13020 and gene-HLX51_10370 and gene-HLX51_14475 and gene-HLX51_04280 and gene-HLX51_12310 and gene-HLX51_13140 and gene-HLX51_15005 and gene-HLX51_00175 and gene-HLX51_13085 and gene-HLX51_13055 and gene-HLX51_10190 and gene-HLX51_13355 and gene-HLX51_13105 and gene-HLX51_14035 and gene-HLX51_12650 and gene-HLX51_04120) or gene-HLX51_02705 or gene-HLX51_04245 or gene-HLX51_05395 or gene-HLX51_05435

48. anteisopentadecanoyl-phosphatidate cytidylyltransferase (rxn10224_c0), EC 2.7.7.41
   CTP + 1,2-dianteisopentadecanoyl-sn-glycerol 3-phosphate -> PPi + H+ + CDP-1,2-dianteisopentadecanoylglycerol  (cytosol)
   Genes: gene-HLX51_08910 and gene-HLX51_10945

49. anteisopentadecanoyl-CDPdiacylglycerol:sn-glycerol-3-phosphate 3-phosphatidyltransferase (rxn10263_c0), EC 2.7.8.5
   Glycerol-3-phosphate + CDP-1,2-dianteisopentadecanoylglycerol <-> CMP + Dianteisopentadecanoylphosphatidylglycerophosphate  (cytosol)
   Genes: gene-HLX51_11075 and gene-HLX51_03895 and gene-HLX51_08920

50. (E)-octaprenyl-diphosphate:isopentenyl-diphosphate octaprenyltranstransferase (rxn05028_c0), EC 2.5.1.-, 2.5.1.85, 2.5.1.84
   Isopentenyldiphosphate + Farnesylfarnesylgeraniol -> PPi + H+ + Solanesyl diphosphate  (cytosol)
   Genes: gene-HLX51_06730

51. anteisoheptadecanoyl-phosphatidate cytidylyltransferase (rxn10221_c0), EC 2.7.7.41
   CTP + 1,2-dianteisoheptadecanoyl-sn-glycerol 3-phosphate -> PPi + H+ + CDP-1,2-dianteisoheptadecanoylglycerol  (cytosol)
   Genes: gene-HLX51_08910 and gene-HLX51_10945

52. anteisoheptadecanoyl-CDPdiacylglycerol:sn-glycerol-3-phosphate 3-phosphatidyltransferase (rxn10260_c0), EC 2.7.8.5
   Glycerol-3-phosphate + CDP-1,2-dianteisoheptadecanoylglycerol <-> CMP + Dianteisoheptadecanoylphosphatidylglycerophosphate  (cytosol)
   Genes: gene-HLX51_11075 and gene-HLX51_03895 and gene-HLX51_08920

53. 3-Oxooctodecanoyl-ACP:malonyl-[acyl-carrier-protein] C-acyltransferase (decarboxylating) (rxn05460_c0), EC 2.3.1.0
   hexadecanoyl-acp + Malonyl-acyl-carrierprotein- -> CO2 + ACP + 3-Oxooctodecanoyl-ACP  (cytosol)
   Genes: gene-HLX51_13985

54. 3-Hydroxyoctodecanoyl-ACP:NADP+ oxidoreductase (rxn05461_c0), EC 1.1.1.0
   NADPH + H+ + 3-Oxooctodecanoyl-ACP <-> NADP + 3-Hydroxyoctodecanoyl-ACP  (cytosol)
   Genes: gene-HLX51_01045

55. isopentadecanoyl-lipoteichoic acid synthesis (n=24), linked, N-acetylglucosamine substituted (rxn10313_c0), EC 2.7.8.-
   24 UDP-N-acetylglucosamine + Isopentadecanoyllipoteichoic acid (n=24), linked, unsubstituted <-> 24 UDP + Isopentadecanoyllipoteichoic acid (n=24), linked, N-acetyl-D-glucosamine  (cytosol)
   Genes: gene-HLX51_05690

56. rxn04132 (rxn04132_c0)
   H2O + 5-Hydroxyisourate -> CO2 + H+ + (R)-Allantoin  (cytosol)

57. FACOAL140(ISO) (rxn05247_c0), EC 6.2.1.3
   ATP + CoA + fa1 -> PPi + AMP + fa1coa  (cytosol)
   Genes: gene-HLX51_10635 and gene-HLX51_08415 and gene-HLX51_03980 and gene-HLX51_03375 and gene-HLX51_08350 and gene-HLX51_09190 and gene-HLX51_04415 and gene-HLX51_11220

58. peptide-methionine:thioredoxin-disulfide S-oxidoreductase (rxn07438_c0), EC 1.8.4.12
   H2O + trdox + Peptide-L-methionine <-> trdrd + Peptide-L-methionine (R)-S-oxide  (cytosol)
   Genes: gene-HLX51_14585

59. FACOAL170(ISO) (rxn05252_c0), EC 6.2.1.3
   ATP + CoA + fa11 -> PPi + AMP + fa11coa  (cytosol)
   Genes: gene-HLX51_10635 and gene-HLX51_08415 and gene-HLX51_03375 and gene-HLX51_03980 and gene-HLX51_08350 and gene-HLX51_09190 and gene-HLX51_04415 and gene-HLX51_11220

60. stearoyl-lipoteichoic acid synthesis (n=24), linked, N-acetylglucosamine substituted (rxn10309_c0), EC 2.7.8.-
   24 UDP-N-acetylglucosamine + Stearoyllipoteichoic acid (n=24), linked, unsubstituted <-> 24 UDP + Stearoyllipoteichoic acid (n=24), linked, N-acetyl-D-glucosamine  (cytosol)
   Genes: gene-HLX51_05690

61. FACOAL150(ISO) (rxn05249_c0), EC 6.2.1.3
   ATP + CoA + fa3 -> PPi + AMP + fa3coa  (cytosol)
   Genes: gene-HLX51_10635 and gene-HLX51_08415 and gene-HLX51_03980 and gene-HLX51_03375 and gene-HLX51_08350 and gene-HLX51_09190 and gene-HLX51_04415 and gene-HLX51_11220

62. isopentadecanoyl-phosphatidate cytidylyltransferase (rxn10223_c0), EC 2.7.7.41
   CTP + 1,2-diisopentadecanoyl-sn-glycerol 3-phosphate -> PPi + H+ + CDP-1,2-diisopentadecanoylglycerol  (cytosol)
   Genes: gene-HLX51_08910 and gene-HLX51_10945

63. isopentadecanoyl-CDPdiacylglycerol:sn-glycerol-3-phosphate 3-phosphatidyltransferase (rxn10262_c0), EC 2.7.8.5
   Glycerol-3-phosphate + CDP-1,2-diisopentadecanoylglycerol <-> CMP + Diisopentadecanoylphosphatidylglycerophosphate  (cytosol)
   Genes: gene-HLX51_11075 and gene-HLX51_03895 and gene-HLX51_08920

64. isohexadecanoyl-lipoteichoic acid synthesis (n=24), linked, N-acetylglucosamine substituted (rxn10315_c0), EC 2.7.8.-
   24 UDP-N-acetylglucosamine + Isohexadecanoyllipoteichoic acid (n=24), linked, unsubstituted <-> 24 UDP + Isohexadecanoyllipoteichoic acid (n=24), linked, N-acetyl-D-glucosamine  (cytosol)
   Genes: gene-HLX51_05690

65. rxn04133 (rxn04133_c0)
   H2O + 5-Hydroxyisourate -> CO2 + H+ + Allantoin  (cytosol)

66. myristoyl-lipoteichoic acid synthesis (n=24), linked, N-acetylglucosamine substituted (rxn10308_c0), EC 2.7.8.-
   24 UDP-N-acetylglucosamine + Myristoyllipoteichoic acid (n=24), linked, unsubstituted <-> 24 UDP + Myristoyllipoteichoic acid (n=24), linked, N-acetyl-D-glucosamine  (cytosol)
   Genes: gene-HLX51_05690

67. Cystathionine L-homocysteine-lyase (deaminating) (rxn00950_c0), EC 4.4.1.8
   H2O + Cystathionine -> NH3 + Pyruvate + Homocysteine  (cytosol)
   Genes: gene-HLX51_10035

68. UTP:pyruvate 2-O-phosphotransferase (rxn00460_c0), EC 2.7.1.40
   Pyruvate + UTP -> UDP + Phosphoenolpyruvate + H+  (cytosol)
   Genes: gene-HLX51_12570

69. CTP:pyruvate 2-O-phosphotransferase (rxn00411_c0), EC 2.7.1.40
   Pyruvate + CTP -> Phosphoenolpyruvate + H+ + CDP  (cytosol)
   Genes: gene-HLX51_12570

70. isoheptadecanoyl-phosphatidate cytidylyltransferase (rxn10220_c0), EC 2.7.7.41
   CTP + 1,2-diisoheptadecanoyl-sn-glycerol 3-phosphate -> PPi + H+ + CDP-1,2-diisoheptadecanoylglycerol  (cytosol)
   Genes: gene-HLX51_08910 and gene-HLX51_10945

71. isoheptadecanoyl-CDPdiacylglycerol:sn-glycerol-3-phosphate 3-phosphatidyltransferase (rxn10259_c0), EC 2.7.8.5
   Glycerol-3-phosphate + CDP-1,2-diisoheptadecanoylglycerol <-> CMP + Diisoheptadecanoylphosphatidylglycerophosphate  (cytosol)
   Genes: gene-HLX51_11075 and gene-HLX51_03895 and gene-HLX51_08920

72. isotetradecanoyl-lipoteichoic acid synthesis (n=24), linked, N-acetylglucosamine substituted (rxn10312_c0), EC 2.7.8.-
   24 UDP-N-acetylglucosamine + Isotetradecanoyllipoteichoic acid (n=24), linked, unsubstituted <-> 24 UDP + Isotetradecanoyllipoteichoic acid (n=24), linked, N-acetyl-D-glucosamine  (cytosol)
   Genes: gene-HLX51_05690

73. (S)-2-Aceto-2-hydroxybutanoate pyruvate-lyase (carboxylating) (rxn03194_c0), EC 2.2.1.6
   2-Oxobutyrate + 2-Hydroxyethyl-ThPP <-> TPP + 2-Aceto-2-hydroxybutanoate  (cytosol)
   Genes: gene-HLX51_01760 and gene-HLX51_01755 and gene-HLX51_05785

74. RXN-13329 (rxn23589_c0)
   NH3 + Glyoxalate -> H2O + Iminoglycine  (cytosol)

Genes: gene-HLX51_03010, gene-HLX51_04480, gene-HLX51_00100, gene-HLX51_00095, gene-HLX51_10635, gene-HLX51_08415, gene-HLX51_03980, gene-HLX51_03375, gene-HLX51_08350, gene-HLX51_09190, gene-HLX51_04415, gene-HLX51_11220, gene-HLX51_08430, gene-HLX51_13970, gene-HLX51_08765, gene-HLX51_11655, gene-HLX51_10560, gene-HLX51_14080, gene-HLX51_06540, gene-HLX51_11435, gene-HLX51_11660, gene-HLX51_10415, gene-HLX51_12030, gene-HLX51_11835, gene-HLX51_00135, gene-HLX51_01685, gene-HLX51_10565, gene-HLX51_10795, gene-HLX51_10475, gene-HLX51_00415, gene-HLX51_00170, gene-HLX51_12775, gene-HLX51_03920, gene-HLX51_12270, gene-HLX51_11075, gene-HLX51_03895, gene-HLX51_08920, gene-HLX51_08910, gene-HLX51_10945, gene-HLX51_05070, gene-HLX51_13125, gene-HLX51_10805, gene-HLX51_01090, gene-HLX51_12170, gene-HLX51_10900, gene-HLX51_12570, gene-HLX51_08685, gene-HLX51_10535, gene-HLX51_05690, gene-HLX51_01045, gene-HLX51_04165, gene-HLX51_13150, gene-HLX51_12900, gene-HLX51_05495, gene-HLX51_11645, gene-HLX51_14160, gene-HLX51_10990, gene-HLX51_00275, gene-HLX51_00320, gene-HLX51_00285, gene-HLX51_00280, gene-HLX51_13210, gene-HLX51_07650, gene-HLX51_02785, gene-HLX51_14310, gene-HLX51_13265, gene-HLX51_03970, gene-HLX51_05775, gene-HLX51_08970, gene-HLX51_14100, gene-HLX51_14470, gene-HLX51_13145, gene-HLX51_14645, gene-HLX51_13080, gene-HLX51_12255, gene-HLX51_11430, gene-HLX51_13060, gene-HLX51_10925, gene-HLX51_07090, gene-HLX51_13090, gene-HLX51_13070, gene-HLX51_11035, gene-HLX51_13040, gene-HLX51_11230, gene-HLX51_05650, gene-HLX51_13170, gene-HLX51_13035, gene-HLX51_07085, gene-HLX51_14060, gene-HLX51_13095, gene-HLX51_11315, gene-HLX51_10350, gene-HLX51_01070, gene-HLX51_13025, gene-HLX51_13065, gene-HLX51_13050, gene-HLX51_13100, gene-HLX51_13175, gene-HLX51_04270, gene-HLX51_00035, gene-HLX51_07080, gene-HLX51_12315, gene-HLX51_14165, gene-HLX51_13540, gene-HLX51_11425, gene-HLX51_05430, gene-HLX51_12080, gene-HLX51_04275, gene-HLX51_13030, gene-HLX51_11440, gene-HLX51_11650, gene-HLX51_14650, gene-HLX51_04115, gene-HLX51_11225, gene-HLX51_02755, gene-HLX51_13155, gene-HLX51_02735, gene-HLX51_00025, gene-HLX51_03485, gene-HLX51_12265, gene-HLX51_00150, gene-HLX51_13075, gene-HLX51_13045, gene-HLX51_05400, gene-HLX51_13535, gene-HLX51_13015, gene-HLX51_13135, gene-HLX51_13110, gene-HLX51_13020, gene-HLX51_10370, gene-HLX51_14475, gene-HLX51_04280, gene-HLX51_12310, gene-HLX51_13140, gene-HLX51_15005, gene-HLX51_00175, gene-HLX51_13085, gene-HLX51_13055, gene-HLX51_10190, gene-HLX51_13355, gene-HLX51_13105, gene-HLX51_14035, gene-HLX51_12650, gene-HLX51_04120, gene-HLX51_02705, gene-HLX51_04245, gene-HLX51_05395, gene-HLX51_05435, gene-HLX51_06730, gene-HLX51_07975, gene-HLX51_13985, gene-HLX51_14585, gene-HLX51_06380, gene-HLX51_10035, gene-HLX51_01760, gene-HLX51_01755, gene-HLX51_05785, gene-HLX51_01930